One subsystem of SRR9275157.asm1 (Gibbons-Lab/2021_microbiome_course_data), a genome-scale metabolic model of an organism or community that the file does not name: 8 reactions and 4 genes.
The model file names no subsystems; reactions are grouped by the subsystem or pathway that their identifiers have in BiGG, VMH, KEGG or MetaCyc, so a group may be only a fragment of its pathway.

1. HMEDS
   2-C-methyl-D-erythritol 2,4-cyclodiphosphate + 2 Reduced ferredoxin -> 2 Oxidized ferredoxin + H2O + Hmbpp c  (cytosol)
   Genes: k141_139_38

2. HMEDR
   2 H+ + Hmbpp c + Nicotinamide adenine dinucleotide - reduced -> H2O + Isopentenyl diphosphate + Nicotinamide adenine dinucleotide  (cytosol)
   Genes: k141_64_36

3. DCPDPS
   Farnesyl diphosphate + 7 Isopentenyl diphosphate -> (E,E,E,E,E,E,E,Z,Z) Decaprenyl diphosphate + 7 Diphosphate  (cytosol)

4. UDPDPS2
   (E,E,E,E,E,E,E,Z,Z) Decaprenyl diphosphate + Isopentenyl diphosphate + H+ -> Diphosphate + Undecaprenyl diphosphate  (cytosol)
   Genes: k141_168_34

5. Decaprenyl synthase, EC 2.5.1.91
   Farnesyl diphosphate + 7 Isopentenyl diphosphate -> All trans Decaprenyl diphosphate + 7 Diphosphate  (cytosol)
   Genes: k141_164_17 or k141_168_34

6. Undecaprenyl-diphosphate synthase
   All trans Decaprenyl diphosphate + Isopentenyl diphosphate + H+ -> Diphosphate + Undecaprenyl diphosphate  (cytosol)
   Genes: k141_168_34

7. IPDPUDCT
   Geranylgeranyl diphosphate + 7 Isopentenyl diphosphate + H+ -> 7 Diphosphate + Undecaprenyl diphosphate  (cytosol)
   Genes: k141_168_34

8. 2C-methyl-D-erythritol 2,4 cyclodiphosphate dehydratase
   2-C-methyl-D-erythritol 2,4-cyclodiphosphate + H+ -> 1-hydroxy-2-methyl-2-(E)-butenyl 4-diphosphate + H2O  (cytosol)
   Genes: k141_139_38

Genes: k141_164_17, k141_168_34, k141_64_36, k141_139_38

Subsystem: Polyprenyl Metabolism